AGORA2 Enterococcus faecalis B4163: Nucleotide salvage pathway
Organism: Enterococcus faecalis B4163
4 reactions and 4 genes.

1. Adenine Phosphoribosyltransferase (ADPT), EC 2.4.2.7, 2.4.2.8
   Adenine + 5-Phospho-alpha-D-ribose 1-diphosphate → AMP + Diphosphate  (cytosol)
   Genes: SQA_RS13185

2. Guanine Phosphoribosyltransferase (GUAPRT), EC 2.4.2.22, 2.4.2.7, 2.4.2.8
   Guanine + 5-Phospho-alpha-D-ribose 1-diphosphate → GMP + Diphosphate  (cytosol)
   Genes: SQA_RS06955

3. Hypoxanthine Phosphoribosyltransferase (Hypoxanthine) (HXPRT), EC 2.4.2.8
   Hypoxanthine + 5-Phospho-alpha-D-ribose 1-diphosphate → IMP + Diphosphate  (cytosol)
   Genes: SQA_RS06955

4. uracil phosphoribosyltransferase (UPPRT), EC 2.4.2.9
   5-Phospho-alpha-D-ribose 1-diphosphate + uracil → Diphosphate + UMP  (cytosol)
   Genes: (SQA_RS13345 or SQA_RS16880) and SQA_RS13345